Organism: Mus musculus
Category: Metabolite Pathway / Metabolic
Propagated by homology from SMP0034126

Summary:
A triglyceride (TG, triacylglycerol, TAG, or triacylglyceride) is an ester derived from glycerol and three fatty acids. Triglycerides are the main constituents of body fat in humans and other animals, as well as vegetable fat. They are also present in the blood to enable the bidirectional transference of adipose fat and blood glucose from the liver, and are a major component of human skin oils (Wikipedia). De novo biosynthesis of triglycerides is also known as the phosphatidic acid pathway, and it is mainly associated with the liver and adipose tissue. All membrane-localized enzymes are coloured dark green in the image. First, dihydroxyacetone phosphate (or glycerone phosphate) from glycolysis is used by the cytosolic enzyme glycerol-3-phosphate dehydrogenase [NAD(+)] to synthesize sn-glycerol 3-phosphate. Second, the mitochondrial outer membrane enzyme glycerol-3-phosphate acyltransferase esterifies an acyl-group to the sn-1 position of sn-glycerol 3-phosphate to form 1-acyl-sn-glycerol 3-phosphate (lysophosphatidic acid or LPA). The next three steps are localized to the endoplasmic reticulum membrane. The enzyme 1-acyl-sn-glycerol-3-phosphate acyltransferase converts LPA into phosphatidic acid (1,2-diacyl-sn-glycerol 3-phosphate) by esterifying an acyl-group to the sn-2 position of the glycerol backbone. Next, magnesium-dependent phosphatidate phosphatase catalyzes the conversion of phosphatidic acid into diacylglycerol. Last, the enzyme diacylglycerol O-acyltransferase synthesizes triacylglycerol from diacylglycerol and a fatty acyl-CoA.

Steps:
1. NADH + Dihydroxyacetone phosphate + Hydrogen Ion => NAD + Glycerol 3-phosphate; enzyme: Glycerol-3-phosphate dehydrogenase [NAD(+)], cytoplasmic (Gpd1)
2. Eicosanoyl-CoA + Glycerol 3-phosphate => Coenzyme A + LPA(20:0/0:0); enzyme: Glycerol-3-phosphate acyltransferase 1, mitochondrial (Gpam)
3. Transport: LPA(20:0/0:0) [Mitochondrial Outer Membrane] => LPA(20:0/0:0) [Endoplasmic Reticulum Membrane]
4. LPA(20:0/0:0) + Isotridecanoyl-CoA => Coenzyme A + PA(20:0/i-13:0); enzyme: 1-acyl-sn-glycerol-3-phosphate acyltransferase beta (Agpat2)
5. Water + PA(20:0/i-13:0) => DG(20:0/i-13:0/0:0) + Phosphate; enzyme: Phosphatidate phosphatase LPIN1 (Lpin1)
6. DG(20:0/i-13:0/0:0) + Isodocosanoyl-CoA => Coenzyme A + TG(20:0/i-13:0/i-22:0); enzyme: Diacylglycerol O-acyltransferase 1 (Dgat1)

Linked pathways:
Glycolysis via Dihydroxyacetone phosphate

Proteins:
Diacylglycerol O-acyltransferase 1 (Dgat1, Q9Z2A7); Glycerol-3-phosphate acyltransferase 1, mitochondrial (Gpam, Q61586); Phosphatidate phosphatase LPIN1 (Lpin1, Q91ZP3); 1-acyl-sn-glycerol-3-phosphate acyltransferase beta (Agpat2, Q8K3K7); Glycerol-3-phosphate dehydrogenase [NAD(+)], cytoplasmic (Gpd1, P13707)

Metabolites:
Coenzyme A; DG(20:0/i-13:0/0:0); Dihydroxyacetone phosphate; Eicosanoyl-CoA; Glycerol 3-phosphate; Hydrogen Ion; Isodocosanoyl-CoA; Isotridecanoyl-CoA; LPA(20:0/0:0); NAD; NADH; PA(20:0/i-13:0); Phosphate; TG(20:0/i-13:0/i-22:0); Water

References:
PMID 8944226, PMID 3027100, PMID 3755721, PMID 3015943, PMID 11792863, PMID 11138012, PMID 16141072

Pathway: De Novo Triacylglycerol Biosynthesis TG(20:0/i-13:0/i-22:0) (SMP0102068, PW103108)